One subsystem of AGORA2 Streptococcus agalactiae GB00245, a genome-scale metabolic model of Streptococcus agalactiae GB00245, version 2.01: 18 reactions and 29 genes.

1. Hexosaminidase, EC 3.2.1.52
   N,N-diacetylchitobiose + Water <=> 2 N-acetyl-D-glucosamine  (cytosol)
   Genes: SAG0320_RS114630 or SAG0320_RS111845

2. N-Acetylglucosamine Kinase, EC 2.7.1.59
   N-acetyl-D-glucosamine + ATP => N-acetyl-D-glucosamine 6-phosphate(2-) + ADP + proton  (cytosol)

3. Phosphoacetylglucosamine Mutase, EC 5.4.2.3
   N-acetyl-D-glucosamine 6-phosphate(2-) <=> N-Acetyl-D-glucosamine 1-phosphate  (cytosol)
   Genes: WP_000077182.1_B or WP_000077182.1_A or SAG0320_RS118050 or WP_000077191.1 or SAG0320_RS01000000119175 or SAG0320_RS115185

4. UDP-N-Acetylglucosamine Diphosphorylase, EC 2.7.7.23
   N-Acetyl-D-glucosamine 1-phosphate + proton + UTP => Diphosphate + UDP-N-acetyl-alpha-D-glucosamine(2-)  (cytosol)
   Genes: 1154911.3.1331_5_4.peg

5. UDP-N-acetylglucosamine 2-epimerase, EC 5.1.3.14
   UDP-N-acetyl-alpha-D-glucosamine(2-) <=> UDP-N-acetyl-D-mannosamine  (cytosol)
   Genes: SAG0320_RS116505 or WP_000717643.1

6. beta-1,4-N-acetylmannosaminyltransferase, EC 2.4.1.187
   UDP-N-acetyl-D-mannosamine + Undecaprenyl diphospho N-acetyl-glucosamine <=> N-Acetyl-beta-D-mannosaminyl-1,4-N-acetyl-D- glucosaminyldiphosphoundecaprenol + proton + UDP  (cytosol)

7. UDP-N-acetyl-D-glucosamine 2-epimerase (Hydrolysis), EC 3.2.1.183, 5.1.3.14, 5.1.3.7
   Water + UDP-N-acetyl-alpha-D-glucosamine(2-) <=> N-acetyl-D-mannosamine + proton + UDP  (cytosol)
   Genes: WP_000717643.1 or SAG0320_RS116505

8. N-acetylneuraminate synthase, EC 2.5.1.56, 4.1.3.19
   N-acetyl-D-mannosamine + Water + Phosphoenolpyruvate => N-acetylneuraminate + hydrogenphosphate  (cytosol)
   Genes: WP_000262522.1 or SAG0320_RS116510

9. N-Acetylneuraminate lyase, EC 4.1.3.3
   N-acetylneuraminate => N-acetyl-D-mannosamine + Pyruvate  (cytosol)
   Genes: (SAG0320_RS116055 or WP_000654093.1) or (WP_000654093.1 or SAG0320_RS116055)

10. N-Acetyl-D-Mannosamine Kinase, EC 2.7.1.60
   N-acetyl-D-mannosamine + ATP => N-acetyl-D-mannosamine 6-phosphate(2-) + ADP + proton  (cytosol)
   Genes: SAG0320_RS116060

11. N-acetylmannosamine 6-phosphate epimerase, EC 5.1.3.9
   N-acetyl-D-mannosamine 6-phosphate(2-) <=> N-acetyl-D-glucosamine 6-phosphate(2-)  (cytosol)
   Genes: SAG0320_RS116025 or WP_001120326.1

12. N-Acetylglucosamine-6-Phosphate Deacetylase, EC 3.5.1.25
   N-acetyl-D-glucosamine 6-phosphate(2-) + Water => Acetate + D-Glucosamine 6-phosphate  (cytosol)
   Genes: nagA or SAG0320_RS114335

13. Glucosamine-6-Phosphate Deaminase, EC 3.5.99.6
   D-Glucosamine 6-phosphate + Water => D-Fructose 6-phosphate + Ammonium  (cytosol)
   Genes: WP_001263956.1 or SAG0320_RS111385

14. Glutamine-Fructose-6-Phosphate Transaminase, EC 2.6.1.16
   D-Fructose 6-phosphate + L-glutamine => D-Glucosamine 6-phosphate + L-glutamate  (cytosol)
   Genes: 1154911.3.1704.peg

15. CMP Sialic Acid Synthase, EC 2.7.7.43
   N-acetylneuraminate + CTP => CMP-N-acetyl-beta-neuraminate(2-) + Diphosphate  (cytosol)
   Genes: SAG0320_RS116495

16. UDP-N-Acetylglucosamine 4-Epimerase, EC 5.1.3.7
   UDP-N-acetyl-alpha-D-glucosamine(2-) <=> UDP-N-acetyl-D-galactosamine(2-)  (cytosol)
   Genes: SAG0320_RS118260

17. UDP-N-acetylglucosamine 1-carboxyvinyltransferase (EC 2.5.1.7)
   Phosphoenolpyruvate + UDP-N-acetyl-alpha-D-glucosamine(2-) <=> hydrogenphosphate + UDP-N-acetyl-3-O-(1-carboxyvinyl)-D-glucosamine  (cytosol)
   Genes: SAG0320_RS111195 or SAG0320_RS111080 or WP_000357884.1 or WP_001226236.1

18. UDPglucosamine 4-epimerase
   UDP-glucosamine <=> UDP-galactosamine  (cytosol)
   Genes: SAG0320_RS118260

Subsystem: Aminosugar metabolism